W294_S159.asm1 (Gibbons-Lab/2023_cdiff_venturelli): Valine, leucine and isoleucine degradation
Organism: an organism or community that the file does not name
3 reactions and 4 genes.
The model file names no subsystems; reactions are grouped by the subsystem or pathway that their identifiers have in BiGG, VMH, KEGG or MetaCyc, so a group may be only a fragment of its pathway.

- Trans-2-Methylbut-2-enoyl-CoA + H2O -> (S)-3-Hydroxy-2-methylbutyryl-CoA in the cytosol. 2 Methylprop 2 enoyl CoA  2 Methylbut 2 enoyl CoA (EC 4.2.1.17), encoded by W294_S159_k141_203_174.
- (S)-3-Hydroxy-2-methylbutyryl-CoA + NAD+ <-> 2-Methyl-3-acetoacetyl-CoA + H+ + NADH in the cytosol. 3 hydroxyacyl CoA dehydrogenase  2 Methylacetoacetyl CoA (EC 1.1.1.178, 1.1.1.35), encoded by W294_S159_k141_206_122.
- 2-Methyl-3-acetoacetyl-CoA + CoA -> Acetyl-CoA + Propanoyl-CoA in the cytosol. 2-Methylacetyl-CoA thiolase (EC 2.3.1.16, 2.3.1.9), encoded by W294_S159_k141_146_24 or W294_S159_k141_200_45.